One subsystem of 1321783.0 (lanl/friendlyNets), a genome-scale metabolic model of Peptostreptococcaceae bacterium oral taxon 113: 4 reactions and 3 genes.
The model file names no subsystems; reactions are grouped by the subsystem or pathway that their identifiers have in BiGG, VMH, KEGG or MetaCyc, so a group may be only a fragment of its pathway.

- 1-4-Dihydroxy-2-naphthoate + Farnesylfarnesylgeraniol -> CO2 + 2-Demethylmenaquinol 8 + PPi in the cytosol. 1,4-dihydroxy-2-naphthoate octaprenyltransferase (EC 2.5.1.74), encoded by ERJ83307.1.
- S-Adenosyl-L-methionine + 2-Demethylmenaquinol 8 <-> Menaquinol 8 + S-Adenosyl-homocysteine + H+ in the cytosol. S-adenosylmethione:2-demthylmenaquinole methyltransferase (menaquinone 8) (EC 2.1.1.163), encoded by ERJ83308.1.
- H2O + GTP -> Formate + H+ + 7,8-Dihydroneopterin 3'-triphosphate in the cytosol. GTP 7,8-8,9-dihydrolase (EC 3.5.4.16), encoded by ERJ83595.1.
- S-Adenosyl-L-methionine + 2-Octaprenyl-3-methyl-5-hydroxy-6-methoxy-1,4-benzoquinone -> S-Adenosyl-homocysteine + H+ + Ubiquinol-8 in the cytosol. 5-demethylubiquinone-8 methyltransferase (EC 2.1.1.64), no gene assigned.

Genes: ERJ83307.1, ERJ83595.1, ERJ83308.1

Subsystem: superpathway of chorismate metabolism